Starch metabolism in an organism or community that the file does not name
Subsystem of iPiccel952 (pnnl/p_celeri_GEM), a genome-scale metabolic model of an organism or community that the file does not name. It holds 18 reactions and 40 genes.

1. ATP:D-fructose 6-phosphotransferase, chloroplast (ABFPTh), EC 2.7.1.1, 2.7.1.4
   ATP + beta-D-fructose → ADP + beta-D-Fructose 6-phosphate  (chloroplast)
   Genes: GENE4064752 or GENE4064366 or GENE4067601

2. UTP---glucose-1-phosphate_uridylyltransferase (UG1PUT), EC 2.7.7.64, 2.7.7.9
   D-Glucose 1-phosphate + UTP → Diphosphate + UDP-glucose  (cytosol)
   Genes: GENE4063900

3. UDP-glucose:D-fructose-6-phosphate_2-alpha-D-glucosyltransferase (UFAGT), EC 2.4.1.14
   beta-D-Fructose 6-phosphate + UDP-glucose → sucrose-6-phosphate + UDP  (cytosol)
   Genes: GENE4067628

4. beta-fructofuranosidase (BFFS), EC 3.2.1.26
   H2O + sucrose-6-phosphate → beta-D-fructose + alpha-D-glucose 6 phosphate  (cytosol)
   Genes: GENE4064639 or GENE4064639 or GENE4064639

5. ATP:D-fructose_6-phosphotransferase (ABFPT), EC 2.7.1.1, 2.7.1.4
   ATP + beta-D-fructose → ADP + beta-D-Fructose 6-phosphate  (cytosol)
   Genes: GENE4064752 or GENE4064366 or GENE4067601

6. UDPglucose:D-glucose-6-phosphate_1-alpha-D-glucosyltransferase (UG6PGT), EC 2.4.1.15
   alpha-D-glucose 6 phosphate + UDP-glucose → alpha,alpha'-Trehalose 6-phosphate + UDP  (cytosol)
   Genes: GENE4064059 or GENE4062300 or GENE4062300 or GENE4064059 or GENE4062300 or GENE4064059

7. trehalose-phosphatase (THP), EC 3.1.3.12
   H2O + alpha,alpha'-Trehalose 6-phosphate → Phosphate + Trehalose  (cytosol)
   Genes: GENE4065158 or GENE4064059 or GENE4062300 or GENE4062300 or GENE4064059

8. alpha,alpha-trehalase_(glc-A) (AATHA), EC 3.2.1.20, 3.2.1.28
   H2O + Trehalose → 2 alpha-D-glucose  (cytosol)
   Genes: GENE4063217

9. alpha,alpha-trehalase_(glc-B) (AATHB), EC 3.2.1.28
   H2O + Trehalose → 2 beta-D-glucose  (cytosol)
   Genes: GENE4063217

10. sucrose-phosphate_phosphatase (SPP), EC 3.1.3.24
   H2O + sucrose-6-phosphate → Phosphate + Sucrose  (cytosol)
   Genes: GENE4065845 or GENE4065845 or GENE4065387 or GENE4065387

11. sucrose_alpha-glucohydrolase (SAGH), EC 3.2.1.20, 3.2.1.26, 3.2.1.48
   H2O + Sucrose → beta-D-fructose + alpha-D-glucose  (cytosol)
   Genes: GENE4064639 or GENE4064889 or GENE4064639 or GENE4064639

12. UDP-glucose_6-dehydrogenase (UGDH), EC 1.1.1.22
   H2O + 2 NAD+ + UDP-glucose → 2 NADH + UDP-D-glucuronate  (cytosol)
   Genes: GENE4067237 or GENE4067237 or GENE4067237

13. UDP-glucuronate_decarboxylase (UGDC), EC 4.1.1.35
   UDP-D-glucuronate → CO2 + UDP-D-xylose  (cytosol)
   Genes: GENE4062454 or GENE4062536 or GENE4063254

14. UDP-glucuronate_4-epimerase (UGE), EC 5.1.3.6
   UDP-D-glucuronate ⇌ UDP-D-galacturonate  (cytosol)
   Genes: GENE4062454

15. glucose-1-phosphate adenylyltransferase (chloroplast) (GLPThi), EC 2.7.7.27
   ATP + D-Glucose 1-phosphate → ADPglucose + Diphosphate  (chloroplast)
   Genes: (GENE4064735 or GENE4063059 or GENE4063713 or GENE4066549 or GENE4064735 or GENE4063059 or GENE4063713 or GENE4066549 or GENE4064735 or GENE4063059 or GENE4063713 or GENE4066549) and (GENE4063059 or GENE4064735 or GENE4063713 or GENE4066549)

16. starch synthase (300 glc units) (chloroplast) (STARCH300S)
   300 ADPglucose + H2O → 300 ADP + 300 H+ + starch n=300 repeat units (80 repeat units amylose, 220 repeat units amylopectin, corresponds to maize starch)  (chloroplast)
   Genes: (GENE4062985 or GENE4066103 or GENE4066103 or GENE4062985 or GENE4066103 or GENE4062985) and (GENE4063076 or GENE4067499 or GENE4066256 or GENE4066583 or GENE4065314 or GENE4069005 or GENE4063076 or GENE4067499 or GENE4066256 or GENE4066583 or GENE4069005 or GENE4065314 or GENE4066583 or GENE4069005 or GENE4065314 or GENE4063076 or GENE4067499 or GENE4066256 or GENE4066583 or GENE4069005 or GENE4065314 or GENE4063076 or GENE4067499 or GENE4066256 or GENE4069005 or GENE4065314 or GENE4066583 or GENE4067499 or GENE4063076 or GENE4066256 or GENE4069005 or GENE4065314 or GENE4066583 or GENE4067499 or GENE4063076 or GENE4066256 or GENE4065314 or GENE4069005 or GENE4066583 or GENE4067499 or GENE4063076 or GENE4066256 or GENE4065314 or GENE4069005 or GENE4066583 or GENE4067499 or GENE4063076 or GENE4066256 or GENE4065314 or GENE4069005 or GENE4063076 or GENE4067499 or GENE4066583 or GENE4066256 or GENE4069005 or GENE4065314 or GENE4063076 or GENE4067499 or GENE4066583 or GENE4066256 or GENE4069005 or GENE4065314)

17. degradation of starch300 by phosphorylase, amylase, dextrinase, maltase (chloroplast), 1:3 glc-A:g1p (light-dep rxn) (STARCH300DEGRA)
   74 H2O + 225 Phosphate + starch n=300 repeat units (80 repeat units amylose, 220 repeat units amylopectin, corresponds to maize starch) → 225 D-Glucose 1-phosphate + 75 alpha-D-glucose  (chloroplast)
   Genes: GENE4064889 and (GENE4063158 or GENE4066353 or GENE4066353 or GENE4063158) and (NF or GENE4065600 or GENE4067664 or GENE4068060) and (GENE4066115 or GENE4064350 or GENE4067307 or GENE4066115 or GENE4064350 or GENE4067307 or GENE4064350 or GENE4067307 or GENE4066115 or GENE4066115 or GENE4064350 or GENE4067307) and (GENE4062251 or GENE4062369 or GENE4062251 or GENE4062369 or GENE4062369 or GENE4062251)

18. degradation of starch300 by phosphorylase, amylase, dextrinase, maltase (chloroplast), 1:3 glc-B:g1p (light-dep rxn) (STARCH300DEGRB)
   74 H2O + 225 Phosphate + starch n=300 repeat units (80 repeat units amylose, 220 repeat units amylopectin, corresponds to maize starch) → 225 D-Glucose 1-phosphate + 75 beta-D-glucose  (chloroplast)
   Genes: GENE4064889 and (GENE4063158 or GENE4066353 or GENE4066353 or GENE4063158) and (NF or GENE4065600 or GENE4067664 or GENE4068060) and (GENE4066115 or GENE4064350 or GENE4067307 or GENE4066115 or GENE4064350 or GENE4067307 or GENE4064350 or GENE4067307 or GENE4066115 or GENE4066115 or GENE4064350 or GENE4067307) and (GENE4062251 or GENE4062369 or GENE4062251 or GENE4062369 or GENE4062369 or GENE4062251)

Genes: GENE4063217, GENE4064752, GENE4064366, GENE4067601, GENE4064639, GENE4064889, GENE4065845, GENE4065387, GENE4065158, GENE4064059, GENE4062300, GENE4067628, GENE4062454, GENE4062536, GENE4063254, GENE4067237, GENE4063900, GENE4064735, GENE4063059, GENE4063713, GENE4066549, GENE4063158, GENE4066353, NF, GENE4065600, GENE4067664, GENE4068060, GENE4066115, GENE4064350, GENE4067307, GENE4062251, GENE4062369, GENE4062985, GENE4066103, GENE4063076, GENE4067499, GENE4066256, GENE4066583, GENE4065314, GENE4069005